One subsystem of AAA028N15_SEED_model (celawson87/reverseEcology), a genome-scale metabolic model of an organism or community that the file does not name: 3 reactions and 2 genes.
The model file names no subsystems; reactions are grouped by the subsystem or pathway that their identifiers have in BiGG, VMH, KEGG or MetaCyc, so a group may be only a fragment of its pathway.

- CoA + Propionyladenylate -> Propionyl-CoA + AMP in the cytosol_0. Propinol adenylate:CoA ligase (AMP-forming) (EC 6.2.1.17), encoded by AAA028N15_CDS_1447 or AAA028N15_CDS_1513.
- ATP + Propionate + CoA <-> Propionyl-CoA + Phosphate + ADP in the cytosol_0. Propanoate:CoA ligase (ADP-forming) (EC 6.2.1.13), encoded by unknown gene and (AAA028N15_CDS_1447 or AAA028N15_CDS_1513).
- PPi + Propionyladenylate -> H+ + ATP + Propionate in the cytosol_0. Propanoate:CoA ligase (AMP-forming) (EC 6.2.1.17), encoded by AAA028N15_CDS_1447 or AAA028N15_CDS_1513.

Subsystem: Propanoate metabolism